Galactose metabolism in Latilactobacillus sakei
Subsystem of Latilactobacillus_sakei_ELA214064__testmultiplegenomes_RAST_fbamodel_SEED_model (TheMEMOLab/SalmonMicrobialGenomeAtlas_SMGA), a genome-scale metabolic model of Latilactobacillus sakei. It holds 13 reactions and 10 genes.
The model file names no subsystems; reactions are grouped by the subsystem or pathway that their identifiers have in BiGG, VMH, KEGG or MetaCyc, so a group may be only a fragment of its pathway.

1. ATP:D-tagatose-6-phosphate 1-phosphotransferase (rxn02314_c0), EC 2.7.1.11, 2.7.1.144, 2.7.1.56
   ATP + D-Tagatose 6-phosphate <-> ADP + H+ + D-Tagatose 1,6-biphosphate  (cytosol_0)
   Genes: Latilactobacillus_sakei_ELA214064__testmultiplegenomes.RAST.CDS.578

2. D tagatose 1 6 bisphosphate D glyceraldehyde 3 phosphate lyase glycerone phosphate forming (rxn00787_c0), EC 4.1.2.40
   D-Tagatose 1,6-biphosphate <-> Glycerone-phosphate + Glyceraldehyde3-phosphate  (cytosol_0)
   Genes: Latilactobacillus_sakei_ELA214064__testmultiplegenomes.RAST.CDS.6

3. UDPglucose 4-epimerase (rxn00214_c0), EC 5.1.3.2
   UDP-glucose <-> UDP-galactose  (cytosol_0)
   Genes: Latilactobacillus_sakei_ELA214064__testmultiplegenomes.RAST.CDS.1736 or Latilactobacillus_sakei_ELA214064__testmultiplegenomes.RAST.CDS.341

4. UDP-D-galactopyranose furanomutase (rxn00358_c0), EC 5.4.99.9
   UDP-galactose <-> UDP-D-galacto-1,4-furanose  (cytosol_0)
   Genes: Latilactobacillus_sakei_ELA214064__testmultiplegenomes.RAST.CDS.114

5. UDPglucose:alpha-D-galactose-1-phosphate uridylyltransferase (rxn00701_c0), EC 2.7.7.12
   UDP-glucose + D-Galactose 1-phosphate <-> UDP-galactose + Glucose-1-phosphate  (cytosol_0)
   Genes: Latilactobacillus_sakei_ELA214064__testmultiplegenomes.RAST.CDS.1735

6. N-Acetyl-D-galactosamine 6-phosphate amidohydrolase (rxn03504_c0), EC 3.5.1.25
   H2O + N-Acetyl-D-galactosamine 6-phosphate <-> Acetate + D-Galactosamine 6-phosphate  (cytosol_0)
   Genes: Latilactobacillus_sakei_ELA214064__testmultiplegenomes.RAST.CDS.28

7. a-galactosidase (stachyose) (rxn02596_c0), EC 3.2.1.22
   H2O + Stachyose -> Galactose + Melitose  (cytosol_0)
   Genes: Latilactobacillus_sakei_ELA214064__testmultiplegenomes.RAST.CDS.1399

8. melibiose galactohydrolase (rxn00817_c0), EC 3.2.1.22
   H2O + Melibiose <-> D-Glucose + Galactose  (cytosol_0)
   Genes: Latilactobacillus_sakei_ELA214064__testmultiplegenomes.RAST.CDS.1399

9. ATP:D-galactose 1-phosphotransferase (rxn00808_c0), EC 2.7.1.6
   ATP + Galactose -> ADP + H+ + D-Galactose 1-phosphate  (cytosol_0)
   Genes: Latilactobacillus_sakei_ELA214064__testmultiplegenomes.RAST.CDS.1737

10. UTP alpha D galactose 1 phosphate uridylyltransferase (rxn00355_c0), EC 2.7.7.10
   UTP + D-Galactose 1-phosphate -> PPi + UDP-galactose  (cytosol_0)
   Genes: Latilactobacillus_sakei_ELA214064__testmultiplegenomes.RAST.CDS.1735

11. Raffinose galactohydrolase (rxn00818_c0), EC 3.2.1.22
   H2O + Melitose -> Sucrose + Galactose  (cytosol_0)
   Genes: Latilactobacillus_sakei_ELA214064__testmultiplegenomes.RAST.CDS.1399

12. sucrose glucohydrolase (rxn00575_c0), EC 3.2.1.10, 3.2.1.20, 3.2.1.48
   H2O + Sucrose -> D-Glucose + D-Fructose  (cytosol_0)
   Genes: Latilactobacillus_sakei_ELA214064__testmultiplegenomes.RAST.CDS.1397

13. rxn03838 (rxn03838_c0), EC 3.2.1.22
   H2O + Manninotriose -> Galactose + Melibiose  (cytosol_0)
   Genes: Latilactobacillus_sakei_ELA214064__testmultiplegenomes.RAST.CDS.1399

Genes: Latilactobacillus_sakei_ELA214064__testmultiplegenomes.RAST.CDS.578, Latilactobacillus_sakei_ELA214064__testmultiplegenomes.RAST.CDS.1736, Latilactobacillus_sakei_ELA214064__testmultiplegenomes.RAST.CDS.341, Latilactobacillus_sakei_ELA214064__testmultiplegenomes.RAST.CDS.6, Latilactobacillus_sakei_ELA214064__testmultiplegenomes.RAST.CDS.1397, Latilactobacillus_sakei_ELA214064__testmultiplegenomes.RAST.CDS.114, Latilactobacillus_sakei_ELA214064__testmultiplegenomes.RAST.CDS.1399, Latilactobacillus_sakei_ELA214064__testmultiplegenomes.RAST.CDS.1735, Latilactobacillus_sakei_ELA214064__testmultiplegenomes.RAST.CDS.28, Latilactobacillus_sakei_ELA214064__testmultiplegenomes.RAST.CDS.1737